nitrite oxidation in an organism or community that the file does not name
Subsystem of Prokaryote_Universal (emmamglass/reconstructor), a genome-scale metabolic model of an organism or community that the file does not name. It holds 4 reactions.
The model file names no subsystems; reactions are grouped by the subsystem or pathway that their identifiers have in BiGG, VMH, KEGG or MetaCyc, so a group may be only a fragment of its pathway.

1. Nitrate Reductase (Cytochrome C)
   3 H+ [extracellular] + Nitrate [extracellular] + 2 A-REDUCED-TORY-PROTEIN [extracellular] <=> H2O [cytosol] + Nitrite [cytosol] + 2 Cytochromes-C-Oxidized [cytosol]

2. nitrate reductase (cytochrome c), EC 1.7.2.-
   H2O + Nitrite + Cytochromes-C-Oxidized <=> 3 H+ + Nitrate + A-REDUCED-TORY-PROTEIN  (cytosol)

3. nitrate reductase (cytochrome c), EC 1.7.2.-
   H2O + Nitrite + Cytochromes-C-Oxidized <=> 3 H+ + Nitrate + A-REDUCED-TORY-PROTEIN  (cytosol)

4. nitrate reductase (cytochrome c), EC 1.7.2.-
   H2O + Nitrite + Cytochromes-C-Oxidized <=> 3 H+ + Nitrate + A-REDUCED-TORY-PROTEIN  (cytosol)